Cardiolipin Biosynthesis CL(12:0/17:0/18:2(9Z,11Z)/i-21:0) (SMP0265314)

Organism: Mus musculus
Category: Metabolite Pathway / Metabolic

Description
Cardiolipin (CL) is an important component of the inner mitochondrial membrane where it constitutes about 20% of the total lipid composition. It is essential for the optimal function of numerous enzymes that are involved in mitochondrial energy metabolism (Wikipedia). Cardiolipin biosynthesis occurs mainly in the mitochondria, but there also exists an alternative synthesis route for CDP-diacylglycerol that takes place in the endoplasmic reticulum. This second route may supplement this pathway. All membrane-localized enzymes are coloured dark green in the image. First, dihydroxyacetone phosphate (or glycerone phosphate) from glycolysis is used by the cytosolic enzyme glycerol-3-phosphate dehydrogenase [NAD(+)] to synthesize sn-glycerol 3-phosphate. Second, the mitochondrial outer membrane enzyme glycerol-3-phosphate acyltransferase esterifies an acyl-group to the sn-1 position of sn-glycerol 3-phosphate to form 1-acyl-sn-glycerol 3-phosphate (lysophosphatidic acid or LPA). Third, the enzyme 1-acyl-sn-glycerol-3-phosphate acyltransferase converts LPA into phosphatidic acid (PA or 1,2-diacyl-sn-glycerol 3-phosphate) by esterifying an acyl-group to the sn-2 position of the glycerol backbone. PA is then transferred to the inner mitochondrial membrane to continue cardiolipin synthesis. Fourth, magnesium-dependent phosphatidate cytidylyltransferase catalyzes the conversion of PA into CDP-diacylglycerol. Fifth, CDP-diacylglycerol--glycerol-3-phosphate 3-phosphatidyltransferase synthesizes phosphatidylglycerophosphate (PGP). Sixth, phosphatidylglycerophosphatase and protein-tyrosine phosphatase dephosphorylates PGP to form phosphatidylglycerol (PG). Last, cardiolipin synthase catalyzes the synthesis of cardiolipin by transferring a phosphatidyl group from a second CDP-diacylglycerol to PG. It requires a divalent metal cation cofactor.

References
PMID 3027100, PMID 3755721, PMID 3015943, PMID 1721057, PMID 16682971, PMID 16141072